# Phosphatidylethanolamine Biosynthesis PE(24:1(15Z)/14:1(9Z)) (SMP0131745, PW133413)

Organism: Mus musculus
Category: Metabolite Pathway / Metabolic
Propagated by homology from PW016740

## Summary
Phosphatidylethanolamines (PE) are a class of phospholipids that incorporate a phosphoric acid headgroup into a diacylglycerol backbone. They are the second most abundant phospholipid in eukaryotic cell membranes, and contrary to phosphatidylcholine, it is concentrated with phosphatidylserine in the cell membrane's inner leaflet. In Homo sapiens, there exist two phosphatidylethanolamine biosynthesis pathways. In the visualization, all enzymes that are dark green in colour are membrane-localized. The first pathway synthesizes phosphatidylethanolamine from ethanolamine via the Kennedy pathway. First, the cytosol-localized enzyme choline/ethanolamine kinase catalyzes the conversion of choline into phosphocholine. Second, choline-phosphate cytidylyltransferase, localized to the endoplasmic reticulum membrane, catalyzes the conversion of phosphocholine to CDP-choline. Last, choline/ethanolaminephosphotransferase catalyzes phosphatidylcholine biosynthesis from CDP-choline. It requires either magnesium or manganese ions as cofactors. Phosphatidylethanolamine is also synthesized from phosphatidylserine at the mitochondrial inner membrane by phosphatidylserine decarboxylase. Phosphatidylserine, itself, is synthesized using a base-exchange reaction with phosphatidylcholine. This reaction is catalyzed by phosphatidylserine synthase which is located in the endoplasmic reticulum membrane.

## Reactions among these elements
1. Ethanolamine + Adenosine triphosphate => O-Phosphoethanolamine + Adenosine diphosphate + Hydrogen Ion; catalysed by Choline/ethanolamine kinase (Chka)
2. Cytidine triphosphate + O-Phosphoethanolamine => Pyrophosphate + CDP-ethanolamine; catalysed by Ethanolamine-phosphate cytidylyltransferase (Pcyt2)
3. CDP-ethanolamine + DG(24:1(15Z)/14:1(9Z)/0:0) => Cytidine monophosphate + PE(24:1(15Z)/14:1(9Z)); catalysed by Choline/ethanolaminephosphotransferase
4. PC(24:1(15Z)/14:1(9Z)) + L-Serine => Choline + PS(24:1(15Z)/14:1(9Z)); catalysed by Phosphatidylserine synthase
5. PS(24:1(15Z)/14:1(9Z)) => PE(24:1(15Z)/14:1(9Z)) + Carbon dioxide; catalysed by Phosphatidylserine decarboxylase

## Proteins
Ethanolamine-phosphate cytidylyltransferase (Pcyt2, Q922E4)

## Metabolites
Adenosine diphosphate; Adenosine triphosphate; Carbon dioxide; CDP-ethanolamine; Choline; Cytidine monophosphate; Cytidine triphosphate; DG(24:1(15Z)/14:1(9Z)/0:0); Ethanolamine; Hydrogen Ion; L-Serine; O-Phosphoethanolamine; PC(24:1(15Z)/14:1(9Z)); PE(24:1(15Z)/14:1(9Z)); Phosphatidylcholine; PS(24:1(15Z)/14:1(9Z)); Pyrophosphate

## References
PMID 9714798, PMID 10706593, PMID 19468303, PMID 15489334, PMID 21183079, PMID 9516423